A KEGG organism pathway
Organism: Pendulispora rubella (Prokaryotes > Bacteria > Myxococcota > Pendulispora)
Projected from a reference pathway through KEGG orthologs, so not all of it need apply to this organism.

[Reaction sequence 1]
Step 1: beta-D-Glucose 6-phosphate => D-Glucono-1,5-lactone 6-phosphate. beta-D-Glucose 6-phosphate + NADP+ <=> D-Glucono-1,5-lactone 6-phosphate + NADPH + H+ (R02736, EC 1.1.1.363, 1.1.1.49). Catalysed by glucose-6-phosphate 1-dehydrogenase: zwf (LVJ94_19050), zwf (LVJ94_19800). Alternatively: beta-D-Glucose 6-phosphate + NAD+ <=> D-Glucono-1,5-lactone 6-phosphate + NADH + H+ (R10907, EC 1.1.1.363). Catalysed by glucose-6-phosphate 1-dehydrogenase: zwf.
Step 2: D-Glucono-1,5-lactone 6-phosphate => 6-Phospho-D-gluconate. D-Glucono-1,5-lactone 6-phosphate + H2O <=> 6-Phospho-D-gluconate (R02035, EC 3.1.1.31). Catalysed by 6-phosphogluconolactonase: pgl (LVJ94_19040); 6-phosphogluconolactonase: LVJ94_01025, LVJ94_32275.
Step 3: 6-Phospho-D-gluconate => D-Ribulose 5-phosphate. 6-Phospho-D-gluconate + NADP+ <=> D-Ribulose 5-phosphate + CO2 + NADPH + H+ (R01528, EC 1.1.1.44). Catalysed by 6-phosphogluconate dehydrogenase: gnd (LVJ94_19055), gndA (LVJ94_32610). Alternatively: 6-Phospho-D-gluconate + NAD+ <=> D-Ribulose 5-phosphate + CO2 + NADH + H+ (R10221, EC 1.1.1.343). Catalysed by 6-phosphogluconate dehydrogenase: gnd, gndA.
Step 4: D-Ribulose 5-phosphate <=> D-Xylulose 5-phosphate (R01529, EC 5.1.3.1). Catalysed by ribulose-phosphate 3-epimerase: rpe (LVJ94_47285).
Step 5: From the product of step 3: D-Ribulose 5-phosphate <=> D-Ribose 5-phosphate. D-Ribose 5-phosphate <=> D-Ribulose 5-phosphate (R01056, EC 5.3.1.6). Catalysed by ribose 5-phosphate isomerase A: rpiA (LVJ94_41345); ribose 5-phosphate isomerase B: LVJ94_03980.
Step 6: D-Ribose 5-phosphate + D-Xylulose 5-phosphate <=> Sedoheptulose 7-phosphate + D-Glyceraldehyde 3-phosphate. Sedoheptulose 7-phosphate + D-Glyceraldehyde 3-phosphate <=> D-Ribose 5-phosphate + D-Xylulose 5-phosphate (R01641, EC 2.2.1.1). Catalysed by transketolase: tkt (LVJ94_19035), LVJ94_25480, LVJ94_45250.
Step 7: Sedoheptulose 7-phosphate + D-Glyceraldehyde 3-phosphate <=> D-Erythrose 4-phosphate + D-Fructose 6-phosphate (R08575, EC 2.2.1.2). Catalysed by transaldolase: fsa (LVJ94_42810), tal (LVJ94_45255), LVJ94_45740.
Step 8: D-Erythrose 4-phosphate + D-Xylulose 5-phosphate <=> D-Fructose 6-phosphate + D-Glyceraldehyde 3-phosphate. D-Fructose 6-phosphate + D-Glyceraldehyde 3-phosphate <=> D-Erythrose 4-phosphate + D-Xylulose 5-phosphate (R01067, EC 2.2.1.1). Catalysed by transketolase: tkt, LVJ94_25480, LVJ94_45250.
Step 9: D-Fructose 6-phosphate <=> alpha-D-Glucose 6-phosphate. alpha-D-Glucose 6-phosphate <=> D-Fructose 6-phosphate (R13199, EC 5.3.1.9). Catalysed by glucose-6-phosphate isomerase: pgi (LVJ94_44085).
Step 10: alpha-D-Glucose 6-phosphate <=> beta-D-Glucose 6-phosphate (R02739, EC 5.3.1.9). Catalysed by glucose-6-phosphate isomerase: pgi.

[Reaction sequence 2]
Step 1: alpha-D-Glucose => alpha-D-Glucose 6-phosphate. ATP + alpha-D-Glucose <=> ADP + alpha-D-Glucose 6-phosphate (R01786, EC 2.7.1.2). Catalysed by glucokinase: glk (LVJ94_19030).
Step 2: alpha-D-Glucose 6-phosphate <=> D-Fructose 6-phosphate. Reaction R13199 (pgi), as in step 9 of reaction sequence 1.
Step 3: D-Fructose 6-phosphate => D-Fructose 1,6-bisphosphate. ATP + D-Fructose 6-phosphate <=> ADP + D-Fructose 1,6-bisphosphate (R00756, EC 2.7.1.11). Catalysed by ATP-dependent phosphofructokinase / diphosphate-dependent phosphofructokinase: LVJ94_46415.
Step 4: D-Fructose 1,6-bisphosphate <=> Glycerone phosphate + D-Glyceraldehyde 3-phosphate (R01068, EC 4.1.2.13). Catalysed by fructose-bisphosphate aldolase, class I: LVJ94_17905, LVJ94_46090.
Step 5: Glycerone phosphate <=> D-Glyceraldehyde 3-phosphate. D-Glyceraldehyde 3-phosphate <=> Glycerone phosphate (R01015, EC 5.3.1.1). Catalysed by triosephosphate isomerase (TIM): tpiA (LVJ94_13100).
Step 6: D-Glyceraldehyde 3-phosphate <=> 3-Phospho-D-glyceroyl phosphate. D-Glyceraldehyde 3-phosphate + Orthophosphate + NAD+ <=> 3-Phospho-D-glyceroyl phosphate + NADH + H+ (R01061, EC 1.2.1.12). Catalysed by glyceraldehyde 3-phosphate dehydrogenase (phosphorylating): gap (LVJ94_02450), gap (LVJ94_13110).
Step 7: 3-Phospho-D-glyceroyl phosphate <=> 3-Phospho-D-glycerate. ATP + 3-Phospho-D-glycerate <=> ADP + 3-Phospho-D-glyceroyl phosphate (R01512, EC 2.7.2.3). Catalysed by phosphoglycerate kinase: LVJ94_13105.
Step 8: 3-Phospho-D-glycerate <=> 2-Phospho-D-glycerate. 2-Phospho-D-glycerate <=> 3-Phospho-D-glycerate (R01518, EC 5.4.2.12). Catalysed by 2,3-bisphosphoglycerate-independent phosphoglycerate mutase: gpmI (LVJ94_45600).
Step 9: 2-Phospho-D-glycerate <=> Phosphoenolpyruvate. 2-Phospho-D-glycerate <=> Phosphoenolpyruvate + H2O (R00658, EC 4.2.1.11). Catalysed by enolase 1/2/3: eno (LVJ94_22590).
Step 10: Phosphoenolpyruvate => Pyruvate. ATP + Pyruvate <=> ADP + Phosphoenolpyruvate (R00200, EC 2.7.1.40). Catalysed by pyruvate kinase: pyk (LVJ94_09860).

[Reaction sequence 3 (genes listed for only part of it)]
Step 1: Acetyl-CoA + Oxaloacetate <=> Citrate. Citrate + CoA <=> Acetyl-CoA + H2O + Oxaloacetate (R00351, EC 2.3.3.1, 2.3.3.5). Catalysed by citrate synthase: LVJ94_11720, LVJ94_11725, LVJ94_52555; 2-methylcitrate synthase: prpC (LVJ94_34095).
Step 2: Citrate => Isocitrate. Citrate <=> cis-Aconitate + H2O (R01325, EC 4.2.1.3). Catalysed by aconitate hydratase A / 2-methylisocitrate dehydratase: acnA (LVJ94_41055). Then: Isocitrate <=> cis-Aconitate + H2O (R01900, EC 4.2.1.3). Catalysed by aconitate hydratase A / 2-methylisocitrate dehydratase: acnA. Alternatively: Citrate <=> Isocitrate (R01324, EC 4.2.1.3). Catalysed by aconitate hydratase A / 2-methylisocitrate dehydratase: acnA.
Step 3: Isocitrate => 2-Oxoglutarate. Isocitrate + NADP+ <=> Oxalosuccinate + NADPH + H+ (R01899, EC 1.1.1.42). Catalysed by isocitrate dehydrogenase: icd (LVJ94_12500). Then: Oxalosuccinate <=> 2-Oxoglutarate + CO2 (R00268, EC 1.1.1.42). Catalysed by isocitrate dehydrogenase: icd. Alternatively: Isocitrate + NADP+ <=> 2-Oxoglutarate + CO2 + NADPH + H+ (R00267, EC 1.1.1.42). Catalysed by isocitrate dehydrogenase: icd. Alternatively: Isocitrate + NAD+ <=> 2-Oxoglutarate + CO2 + NADH + H+ (R00709, EC 1.1.1.41). Catalysed by isocitrate dehydrogenase (NAD+): LVJ94_36925.
Step 4: 2-Oxoglutarate + Enzyme N6-(lipoyl)lysine => [Dihydrolipoyllysine-residue succinyltransferase] S-succinyldihydrolipoyllysine. 2-Oxoglutarate + Thiamin diphosphate <=> 3-Carboxy-1-hydroxypropyl-ThPP + CO2 (R00621, EC 1.2.4.2). Catalysed by 2-oxoglutarate dehydrogenase E1 component: LVJ94_18560. Then: 3-Carboxy-1-hydroxypropyl-ThPP + Enzyme N6-(lipoyl)lysine <=> [Dihydrolipoyllysine-residue succinyltransferase] S-succinyldihydrolipoyllysine + Thiamin diphosphate (R03316, EC 1.2.4.2). Catalysed by 2-oxoglutarate dehydrogenase E1 component: LVJ94_18560. Alternatively: 2-Oxoglutarate + Enzyme N6-(lipoyl)lysine <=> [Dihydrolipoyllysine-residue succinyltransferase] S-succinyldihydrolipoyllysine + CO2 (R01700, EC 1.2.4.2). Catalysed by 2-oxoglutarate dehydrogenase E1 component: LVJ94_18560.
Step 5: [Dihydrolipoyllysine-residue succinyltransferase] S-succinyldihydrolipoyllysine => Succinyl-CoA + Enzyme N6-(dihydrolipoyl)lysine. Reaction R02570. No gene is listed for this step.
Step 6: Enzyme N6-(dihydrolipoyl)lysine => Enzyme N6-(lipoyl)lysine. Enzyme N6-(dihydrolipoyl)lysine + NAD+ <=> Enzyme N6-(lipoyl)lysine + NADH + H+ (R07618, EC 1.8.1.4). Catalysed by dihydrolipoyl dehydrogenase: lpdA (LVJ94_23815).
* Alternative to steps 4-5: 2-Oxoglutarate <=> Succinyl-CoA. 2 Reduced ferredoxin + Succinyl-CoA + CO2 + 2 H+ <=> 2 Oxidized ferredoxin + 2-Oxoglutarate + CoA (R01197, EC 1.2.7.11, 1.2.7.3). Catalysed by 2-oxoglutarate/2-oxoacid ferredoxin oxidoreductase subunit alpha: LVJ94_07445; 2-oxoglutarate/2-oxoacid ferredoxin oxidoreductase subunit beta: LVJ94_07440.
Step 7: Succinyl-CoA <=> Succinate. ATP + Succinate + CoA <=> ADP + Orthophosphate + Succinyl-CoA (R00405, EC 6.2.1.5). Catalysed by succinyl-CoA synthetase alpha subunit: sucD (LVJ94_12515); succinyl-CoA synthetase beta subunit: sucC (LVJ94_12510).
Step 8: Succinate <=> Fumarate. Quinone + Succinate <=> Hydroquinone + Fumarate (R02164, EC 1.3.5.1). Catalysed by succinate dehydrogenase flavoprotein subunit: LVJ94_10115, sdhA (LVJ94_46190); succinate dehydrogenase iron-sulfur subunit: LVJ94_10120, sdhB (LVJ94_46195); succinate dehydrogenase cytochrome b subunit: LVJ94_46895.
Step 9: Fumarate <=> (S)-Malate. (S)-Malate <=> Fumarate + H2O (R01082, EC 4.2.1.2). Catalysed by fumarate hydratase, class II: fumC (LVJ94_41060).
Step 10: (S)-Malate <=> Oxaloacetate. (S)-Malate + NAD+ <=> Oxaloacetate + NADH + H+ (R00342, EC 1.1.1.37). Catalysed by malate dehydrogenase: mdh (LVJ94_12505).

[Reaction sequence 4 (genes listed for only part of it)]
Step 1: Oxaloacetate + Propanoyl-CoA <=> 2-Methylcitrate. 2-Methylcitrate + CoA <=> Propanoyl-CoA + Oxaloacetate + H2O (R00931, EC 2.3.3.5). Catalysed by 2-methylcitrate synthase: prpC.
Step 2: 2-Methylcitrate => 2-Methyl-trans-aconitate. Reaction R11263. No gene is listed for this step.
Step 3: 2-Methyl-trans-aconitate => (Z)-But-2-ene-1,2,3-tricarboxylate. Reaction R11264. No gene is listed for this step.
* Alternative to steps 2-3: 2-Methylcitrate => (Z)-But-2-ene-1,2,3-tricarboxylate. 2-Methylcitrate <=> (Z)-But-2-ene-1,2,3-tricarboxylate + H2O (R04424, EC 4.2.1.79). Catalysed by 2-methylcitrate dehydratase: LVJ94_34090, LVJ94_49580.
Step 4: (Z)-But-2-ene-1,2,3-tricarboxylate <=> (2S,3R)-3-Hydroxybutane-1,2,3-tricarboxylate. (2S,3R)-3-Hydroxybutane-1,2,3-tricarboxylate <=> (Z)-But-2-ene-1,2,3-tricarboxylate + H2O (R04425, EC 4.2.1.99). Catalysed by aconitate hydratase A / 2-methylisocitrate dehydratase: acnA.
Step 5: (2S,3R)-3-Hydroxybutane-1,2,3-tricarboxylate <=> Succinate. (2S,3R)-3-Hydroxybutane-1,2,3-tricarboxylate <=> Pyruvate + Succinate (R00409, EC 4.1.3.30). Catalysed by isocitrate/methylisocitrate lyase: aceA (LVJ94_16825); methylisocitrate lyase: prpB (LVJ94_34100).
Step 6: Succinate <=> Fumarate. Reaction R02164 (LVJ94_10115, sdhA, LVJ94_10120, sdhB, LVJ94_46895), as in step 8 of reaction sequence 3.
Step 7: Fumarate <=> (S)-Malate. Reaction R01082 (fumC), as in step 9 of reaction sequence 3.
Step 8: (S)-Malate <=> Oxaloacetate. Reaction R00342 (mdh), as in step 10 of reaction sequence 3.

[Reaction sequence 5]
Step 1: Acetyl-CoA + Oxaloacetate <=> Citrate. Reaction R00351 (LVJ94_11720, LVJ94_11725, LVJ94_52555, prpC), as in step 1 of reaction sequence 3.
Step 2: Citrate => cis-Aconitate. Reaction R01325 (acnA), as in step 2 of reaction sequence 3.
Step 3: cis-Aconitate => Isocitrate. Reaction R01900 (acnA), as in step 2 of reaction sequence 3.
Step 4: Isocitrate => Glyoxylate. Isocitrate <=> Succinate + Glyoxylate (R00479, EC 4.1.3.1). Catalysed by isocitrate/methylisocitrate lyase: aceA.
Step 5: Acetyl-CoA + Glyoxylate <=> (S)-Malate. (S)-Malate + CoA <=> Acetyl-CoA + H2O + Glyoxylate (R00472, EC 2.3.3.9). Catalysed by malate synthase: aceB (LVJ94_16820).
Step 6: (S)-Malate <=> Oxaloacetate. Reaction R00342 (mdh), as in step 10 of reaction sequence 3.

[Reaction sequence 6]
Step 1: Glycine + Lipoylprotein <=> [Protein]-S8-aminomethyldihydrolipoyllysine + CO2 (R03425, EC 1.4.4.2). Catalysed by glycine cleavage system P protein (glycine dehydrogenase): gcvP (LVJ94_08080).
Step 2: [Protein]-S8-aminomethyldihydrolipoyllysine + Tetrahydrofolate <=> Dihydrolipoylprotein + 5,10-Methylenetetrahydrofolate + Ammonia (R04125, EC 2.1.2.10). Catalysed by glycine cleavage system T protein (aminomethyltransferase): gcvT (LVJ94_08120), LVJ94_30985.
Step 3: Dihydrolipoylprotein => Lipoylprotein. Dihydrolipoylprotein + NAD+ <=> Lipoylprotein + NADH + H+ (R03815, EC 1.8.1.4). Catalysed by dihydrolipoyl dehydrogenase: lpdA.
Step 4: From the substrate of step 2: Glycine + Tetrahydrofolate => Ammonia + 5,10-Methylenetetrahydrofolate. Glycine + Tetrahydrofolate + NAD+ <=> 5,10-Methylenetetrahydrofolate + Ammonia + CO2 + NADH + H+ (R01221, EC 1.4.1.27). Catalysed by glycine cleavage system P protein (glycine dehydrogenase): gcvP; dihydrolipoyl dehydrogenase: lpdA; glycine cleavage system T protein (aminomethyltransferase): gcvT, LVJ94_30985; glycine cleavage system H protein: gcvH (LVJ94_08115).

[Reaction sequence 7]
Step 1: L-Serine => O-Acetyl-L-serine. L-Serine + Acetyl-CoA <=> O-Acetyl-L-serine + CoA (R00586, EC 2.3.1.30). Catalysed by serine O-acetyltransferase: cysE (LVJ94_04740).
Step 2: O-Acetyl-L-serine + Hydrogen sulfide => L-Cysteine. O-Acetyl-L-serine + Hydrogen sulfide <=> L-Cysteine + Acetate (R00897, EC 2.5.1.47). Catalysed by cysteine synthase: LVJ94_52900.

[Reaction sequence 8]
Step 1: (S)-Malate <=> Pyruvate + CO2. (S)-Malate + NADP+ <=> Pyruvate + CO2 + NADPH + H+ (R00216, EC 1.1.1.40). Catalysed by malate dehydrogenase (oxaloacetate-decarboxylating)(NADP+): LVJ94_30060.
Step 2: Pyruvate => Phosphoenolpyruvate. ATP + Pyruvate + Orthophosphate <=> AMP + Phosphoenolpyruvate + Diphosphate (R00206, EC 2.7.9.1). Catalysed by pyruvate, orthophosphate dikinase: ppdK (LVJ94_09115).

[Reaction sequence 9 (genes listed for only part of it)]
Step 1: Acetyl-CoA <=> Pyruvate. 2 Reduced ferredoxin + Acetyl-CoA + CO2 + 2 H+ <=> 2 Oxidized ferredoxin + Pyruvate + CoA (R01196, EC 1.2.7.11). Catalysed by 2-oxoglutarate/2-oxoacid ferredoxin oxidoreductase subunit alpha: LVJ94_07445; 2-oxoglutarate/2-oxoacid ferredoxin oxidoreductase subunit beta: LVJ94_07440.
Step 2: Pyruvate => Phosphoenolpyruvate. ATP + Pyruvate + H2O <=> AMP + Phosphoenolpyruvate + Orthophosphate (R00199, EC 2.7.9.2). Catalysed by pyruvate, water dikinase: LVJ94_33545. Alternatively: Reaction R00206 (ppdK), as in step 2 of reaction sequence 8.
Step 3: Phosphoenolpyruvate => Oxaloacetate. Orthophosphate + Oxaloacetate <=> H2O + Phosphoenolpyruvate + CO2 (R00345, EC 4.1.1.31). Catalysed by phosphoenolpyruvate carboxylase: LVJ94_09740.
* Alternative to steps 2-3: Pyruvate => Oxaloacetate. ATP + Pyruvate + HCO3- <=> ADP + Orthophosphate + Oxaloacetate (R00344, EC 6.4.1.1). Catalysed by pyruvate carboxylase subunit A: LVJ94_22720.
Step 4: Oxaloacetate <=> (S)-Malate. Reaction R00342 (mdh), as in step 10 of reaction sequence 3.
Step 5: (S)-Malate <=> Fumarate. Reaction R01082 (fumC), as in step 9 of reaction sequence 3.
Step 6: Fumarate <=> Succinate. Reaction R02164 (LVJ94_10115, sdhA, LVJ94_10120, sdhB, LVJ94_46895), as in step 8 of reaction sequence 3.
Step 7: Succinate <=> Succinyl-CoA. Reaction R00405 (sucD, sucC), as in step 7 of reaction sequence 3.
Step 8: Succinyl-CoA <=> 2-Oxoglutarate. Reaction R01197 (LVJ94_07445, LVJ94_07440), as in the alternative to steps 4-5 of reaction sequence 3.
Step 9: 2-Oxoglutarate <=> Isocitrate. Reaction R00267 (icd), as in step 3 of reaction sequence 3.
Step 10: Isocitrate => cis-Aconitate. Reaction R01900 (acnA), as in step 2 of reaction sequence 3.
Step 11: cis-Aconitate => Citrate. Reaction R01325 (acnA), as in step 2 of reaction sequence 3.
Step 12: Citrate => (3S)-Citryl-CoA. Reaction R01322. No gene is listed for this step.
Step 13: (3S)-Citryl-CoA => Oxaloacetate + Acetyl-CoA. Reaction R00354. No gene is listed for this step.

[Reaction sequence 10 (genes listed for only part of it)]
Step 1: CO2 + D-Ribulose 1,5-bisphosphate => 3-Phospho-D-glycerate. Reaction R00024. No gene is listed for this step.
Step 2: 3-Phospho-D-glycerate <=> 3-Phospho-D-glyceroyl phosphate. Reaction R01512 (LVJ94_13105), as in step 7 of reaction sequence 2.
Step 3: 3-Phospho-D-glyceroyl phosphate <=> D-Glyceraldehyde 3-phosphate. Reaction R01061 (gap), as in step 6 of reaction sequence 2.
Step 4: D-Glyceraldehyde 3-phosphate <=> Glycerone phosphate. Reaction R01015 (tpiA), as in step 5 of reaction sequence 2.
Step 5: D-Glyceraldehyde 3-phosphate + Glycerone phosphate <=> D-Fructose 1,6-bisphosphate. Reaction R01068 (LVJ94_17905, LVJ94_46090), as in step 4 of reaction sequence 2.
Step 6: D-Fructose 1,6-bisphosphate => D-Fructose 6-phosphate. D-Fructose 1,6-bisphosphate + H2O <=> D-Fructose 6-phosphate + Orthophosphate (R00762, EC 3.1.3.11). Catalysed by fructose-1,6-bisphosphatase I: fbp (LVJ94_46085).
Step 7: D-Fructose 6-phosphate + D-Glyceraldehyde 3-phosphate <=> D-Erythrose 4-phosphate + D-Xylulose 5-phosphate. Reaction R01067 (tkt, LVJ94_25480, LVJ94_45250), as in step 8 of reaction sequence 1.
Step 8: D-Erythrose 4-phosphate + Glycerone phosphate => Sedoheptulose 1,7-bisphosphate. Sedoheptulose 1,7-bisphosphate <=> Glycerone phosphate + D-Erythrose 4-phosphate (R01829, EC 4.1.2.13). Catalysed by fructose-bisphosphate aldolase, class I: LVJ94_17905, LVJ94_46090.
Step 9: From the product of step 7: D-Erythrose 4-phosphate + D-Fructose 6-phosphate <=> Sedoheptulose 7-phosphate + D-Glyceraldehyde 3-phosphate. Reaction R08575 (fsa, tal, LVJ94_45740), as in step 7 of reaction sequence 1.
Step 10: From the product of step 8: Sedoheptulose 1,7-bisphosphate => Sedoheptulose 7-phosphate. Reaction R01845. No gene is listed for this step.
Step 11: Sedoheptulose 7-phosphate + D-Glyceraldehyde 3-phosphate <=> D-Ribose 5-phosphate + D-Xylulose 5-phosphate. Reaction R01641 (tkt, LVJ94_25480, LVJ94_45250), as in step 6 of reaction sequence 1.
Step 12: D-Ribose 5-phosphate <=> D-Ribulose 5-phosphate. Reaction R01056 (rpiA, LVJ94_03980), as in step 5 of reaction sequence 1.
Step 13: From the product of step 11: D-Xylulose 5-phosphate <=> D-Ribulose 5-phosphate. Reaction R01529 (rpe), as in step 4 of reaction sequence 1.
Step 14: D-Ribulose 5-phosphate => D-Ribulose 1,5-bisphosphate. Reaction R01523. No gene is listed for this step.

[Reaction sequence 11 (genes listed for only part of it)]
Step 1: Glycine => L-Serine. 5,10-Methylenetetrahydrofolate + Glycine + H2O <=> Tetrahydrofolate + L-Serine (R00945, EC 2.1.2.1). Catalysed by glycine hydroxymethyltransferase: LVJ94_09080.
Step 2: L-Serine => Hydroxypyruvate. Reaction R00588. No gene is listed for this step.
Step 3: Hydroxypyruvate => D-Glycerate. Reaction R01388. No gene is listed for this step.
Step 4: D-Glycerate => 2-Phospho-D-glycerate. D-Glycerate + ATP <=> 2-Phospho-D-glycerate + ADP (R08572, EC 2.7.1.165). Catalysed by glycerate 2-kinase: LVJ94_10000.
Step 5: 2-Phospho-D-glycerate <=> Phosphoenolpyruvate. Reaction R00658 (eno), as in step 9 of reaction sequence 2.
Step 6: Phosphoenolpyruvate => Oxaloacetate. Reaction R00345 (LVJ94_09740), as in step 3 of reaction sequence 9.
Step 7: Oxaloacetate <=> (S)-Malate. Reaction R00342 (mdh), as in step 10 of reaction sequence 3.
Step 8: (S)-Malate => L-Malyl-CoA. Reaction R01256. No gene is listed for this step.
Step 9: L-Malyl-CoA <=> Glyoxylate. Reaction R00473. No gene is listed for this step.
Step 10: Glyoxylate => Glycine. Reaction R00588. No gene is listed for this step.

[Reaction sequence 12 (genes listed for only part of it)]
Step 1: D-Gluconic acid => 2-Dehydro-3-deoxy-D-gluconate. Reaction R01538. No gene is listed for this step.
Step 2: 2-Dehydro-3-deoxy-D-gluconate => 2-Dehydro-3-deoxy-6-phospho-D-gluconate. ATP + 2-Dehydro-3-deoxy-D-gluconate <=> ADP + 2-Dehydro-3-deoxy-6-phospho-D-gluconate (R01541, EC 2.7.1.45). Catalysed by 2-dehydro-3-deoxygluconokinase: LVJ94_23330.
Step 3: 2-Dehydro-3-deoxy-6-phospho-D-gluconate <=> D-Glyceraldehyde 3-phosphate + Pyruvate (R05605, EC 4.1.2.14). Catalysed by 2-dehydro-3-deoxyphosphogluconate aldolase / (4S)-4-hydroxy-2-oxoglutarate aldolase: eda (LVJ94_23325).
Step 4: D-Glyceraldehyde 3-phosphate <=> 3-Phospho-D-glyceroyl phosphate. Reaction R01061 (gap), as in step 6 of reaction sequence 2.
Step 5: 3-Phospho-D-glyceroyl phosphate <=> 3-Phospho-D-glycerate. Reaction R01512 (LVJ94_13105), as in step 7 of reaction sequence 2.

[Reaction sequence 13]
Step 1: Propanoyl-CoA => (S)-Methylmalonyl-CoA. ATP + Propanoyl-CoA + HCO3- <=> ADP + Orthophosphate + (S)-Methylmalonyl-CoA (R01859, EC 6.4.1.3). Catalysed by propionyl-CoA carboxylase beta subunit: LVJ94_47005.
Step 2: (S)-Methylmalonyl-CoA => (R)-Methylmalonyl-CoA. (R)-Methylmalonyl-CoA <=> (S)-Methylmalonyl-CoA (R02765, EC 5.1.99.1). Catalysed by methylmalonyl-CoA/ethylmalonyl-CoA epimerase: mce (LVJ94_11075), LVJ94_16020.
Step 3: (R)-Methylmalonyl-CoA <=> Succinyl-CoA (R00833, EC 5.4.99.2). Catalysed by methylmalonyl-CoA mutase: LVJ94_31650, scpA (LVJ94_31655).

[Reaction sequence 14 (genes listed for only part of it)]
Step 1: 3-Phospho-D-glycerate => 3-Phosphonooxypyruvate. 3-Phospho-D-glycerate + NAD+ <=> 3-Phosphonooxypyruvate + NADH + H+ (R01513, EC 1.1.1.95). Catalysed by D-3-phosphoglycerate dehydrogenase / 2-oxoglutarate reductase: serA (LVJ94_11270), LVJ94_23700, LVJ94_31025, LVJ94_32170, LVJ94_36210.
Step 2: 3-Phosphonooxypyruvate => O-Phospho-L-serine. O-Phospho-L-serine + 2-Oxoglutarate <=> 3-Phosphonooxypyruvate + L-Glutamate (R04173, EC 2.6.1.52). Catalysed by phosphoserine aminotransferase: serC (LVJ94_11280).
Step 3: O-Phospho-L-serine => L-Serine. Reaction R00582. No gene is listed for this step.

[Further reactions]
* Acetyl-CoA => Malonyl-CoA. ATP + Acetyl-CoA + HCO3- <=> ADP + Orthophosphate + Malonyl-CoA (R00742, EC 6.4.1.2). Catalysed by acetyl-CoA carboxylase, biotin carboxylase subunit: LVJ94_08310, accC (LVJ94_15485); acetyl-CoA carboxylase carboxyl transferase subunit alpha: LVJ94_16895; acetyl-CoA carboxylase carboxyl transferase subunit beta: accD (LVJ94_11355); acetyl-CoA carboxylase biotin carboxyl carrier protein: accB (LVJ94_15490), LVJ94_22100.
* 3-Hydroxypropionyl-CoA => Propenoyl-CoA. 3-Hydroxypropionyl-CoA <=> Propenoyl-CoA + H2O (R03045, EC 4.2.1.17). Catalysed by 3-hydroxyacyl-CoA dehydrogenase / enoyl-CoA hydratase / 3-hydroxybutyryl-CoA epimerase: fadJ (LVJ94_45785).
* Crotonoyl-CoA <=> (S)-3-Hydroxybutanoyl-CoA. (S)-3-Hydroxybutanoyl-CoA <=> Crotonoyl-CoA + H2O (R03026, EC 4.2.1.150, 4.2.1.17). Catalysed by short-chain-enoyl-CoA hydratase: LVJ94_14865, LVJ94_18700, LVJ94_42710; 3-hydroxyacyl-CoA dehydrogenase / enoyl-CoA hydratase / 3-hydroxybutyryl-CoA epimerase: fadJ.
* (S)-3-Hydroxybutanoyl-CoA <=> Acetoacetyl-CoA. (S)-3-Hydroxybutanoyl-CoA + NAD+ <=> Acetoacetyl-CoA + NADH + H+ (R01975, EC 1.1.1.35). Catalysed by 3-hydroxyacyl-CoA dehydrogenase / enoyl-CoA hydratase / 3-hydroxybutyryl-CoA epimerase: fadJ; 3-hydroxyacyl-CoA dehydrogenase: LVJ94_15755, LVJ94_25510.
* Acetoacetyl-CoA <=> Acetyl-CoA. 2 Acetyl-CoA <=> CoA + Acetoacetyl-CoA (R00238, EC 2.3.1.9). Catalysed by acetyl-CoA C-acetyltransferase: LVJ94_31360, LVJ94_46470.
* Acetoacetyl-CoA <=> (R)-3-Hydroxybutanoyl-CoA. (R)-3-Hydroxybutanoyl-CoA + NADP+ <=> Acetoacetyl-CoA + NADPH + H+ (R01977, EC 1.1.1.36). Catalysed by acetoacetyl-CoA reductase: LVJ94_47800.
* Crotonoyl-CoA => (2S)-Ethylmalonyl-CoA. (2S)-Ethylmalonyl-CoA + NADP+ <=> Crotonoyl-CoA + CO2 + NADPH + H+ (R09291, EC 1.3.1.85). Catalysed by crotonyl-CoA carboxylase/reductase: ccrA (LVJ94_43375).
* (2S)-Ethylmalonyl-CoA <=> (2R)-Ethylmalonyl-CoA (R09979, EC 5.1.99.1). Catalysed by methylmalonyl-CoA/ethylmalonyl-CoA epimerase: mce, LVJ94_16020.
* Hydrogen peroxide => Oxygen. 2 Hydrogen peroxide <=> Oxygen + 2 H2O (R00009, EC 1.11.1.6). Catalysed by catalase: LVJ94_03165, LVJ94_32955.
* (S)-Malate <=> Pyruvate. (S)-Malate + NAD+ <=> Pyruvate + CO2 + NADH + H+ (R00214, EC 1.1.1.38). Catalysed by malate dehydrogenase (oxaloacetate-decarboxylating): LVJ94_37170.
* Coenzyme M 7-mercaptoheptanoylthreonine-phosphate heterodisulfide => Coenzyme B + Coenzyme M. Coenzyme M 7-mercaptoheptanoylthreonine-phosphate heterodisulfide + Dihydromethanophenazine <=> Coenzyme B + Coenzyme M + Methanophenazine (R04540, EC 1.8.98.1). Catalysed by heterodisulfide reductase subunit D: LVJ94_52085.
* Acetate => Acetyl-CoA. ATP + Acetate + CoA <=> AMP + Diphosphate + Acetyl-CoA (R00235, EC 6.2.1.1). Catalysed by acetyl-CoA synthetase: acs (LVJ94_37095).
* Formate + Tetrahydrofolate => 10-Formyltetrahydrofolate. Tetrahydrofolate + Formate + ATP <=> ADP + Orthophosphate + 10-Formyltetrahydrofolate (R00943, EC 6.3.4.3). Catalysed by formate--tetrahydrofolate ligase: LVJ94_04530.
* 10-Formyltetrahydrofolate => 5,10-Methenyltetrahydrofolate. 5,10-Methenyltetrahydrofolate + H2O <=> 10-Formyltetrahydrofolate + H+ (R01655, EC 3.5.4.9). Catalysed by methylenetetrahydrofolate dehydrogenase (NADP+) / methenyltetrahydrofolate cyclohydrolase: folD (LVJ94_16400).
* 5,10-Methenyltetrahydrofolate => 5,10-Methylenetetrahydrofolate. 5,10-Methylenetetrahydrofolate + NADP+ <=> 5,10-Methenyltetrahydrofolate + NADPH (R01220, EC 1.5.1.5). Catalysed by methylenetetrahydrofolate dehydrogenase (NADP+) / methenyltetrahydrofolate cyclohydrolase: folD.
* Propanoyl-CoA => Propenoyl-CoA. Electron-transferring flavoprotein + Propanoyl-CoA <=> Reduced electron-transferring flavoprotein + Propenoyl-CoA (R04432, EC 1.3.8.1). Catalysed by butyryl-CoA dehydrogenase: LVJ94_08885, LVJ94_43390.
* Propanoyl-CoA => Propenoyl-CoA. Propanoyl-CoA + Oxygen <=> Propenoyl-CoA + Hydrogen peroxide (R12356, EC 1.3.3.6). Catalysed by acyl-CoA oxidase: LVJ94_32315.
* 3-Oxopropanoate => Acetyl-CoA. 3-Oxopropanoate + CoA + NAD+ <=> Acetyl-CoA + CO2 + NADH + H+ (R00705, EC 1.2.1.18, 1.2.1.27). Catalysed by malonate-semialdehyde dehydrogenase (acetylating) / methylmalonate-semialdehyde dehydrogenase: LVJ94_16090.
* 3-Oxopropanoate => Acetyl-CoA. 3-Oxopropanoate + CoA + NADP+ <=> Acetyl-CoA + CO2 + NADPH + H+ (R00706, EC 1.2.1.18). Catalysed by malonate-semialdehyde dehydrogenase (acetylating) / methylmalonate-semialdehyde dehydrogenase: LVJ94_16090.
* D-Ribose 5-phosphate <=> 5-Phospho-alpha-D-ribose 1-diphosphate. ATP + D-Ribose 5-phosphate <=> AMP + 5-Phospho-alpha-D-ribose 1-diphosphate (R01049, EC 2.7.6.1). Catalysed by ribose-phosphate pyrophosphokinase: LVJ94_18170.
* 2-Oxoglutarate <=> L-Glutamate. L-Glutamate + NADP+ + H2O <=> 2-Oxoglutarate + Ammonia + NADPH + H+ (R00248, EC 1.4.1.3). Catalysed by glutamate dehydrogenase (NAD(P)+): LVJ94_40395.
* Pyruvate => Acetyl-CoA. Pyruvate + CoA + NAD+ <=> Acetyl-CoA + CO2 + NADH + H+ (R00209, EC 1.2.1.104). Catalysed by pyruvate dehydrogenase E1 component subunit alpha: pdhA (LVJ94_15015), LVJ94_20125, LVJ94_23820; pyruvate dehydrogenase E1 component subunit beta: LVJ94_15010, LVJ94_16555, LVJ94_20120; dihydrolipoyl dehydrogenase: lpdA; pyruvate dehydrogenase E2 component (dihydrolipoyllysine-residue acetyltransferase): LVJ94_15005, LVJ94_16560, LVJ94_20115.
* Butanoyl-CoA => Crotonoyl-CoA. Butanoyl-CoA + FAD <=> FADH2 + Crotonoyl-CoA (R01175, EC 1.3.3.6, 1.3.8.1). Catalysed by acyl-CoA oxidase: LVJ94_32315; butyryl-CoA dehydrogenase: LVJ94_08885, LVJ94_43390.
* (S)-3-Hydroxybutanoyl-CoA <=> Acetoacetyl-CoA. (S)-3-Hydroxybutanoyl-CoA + NADP+ <=> Acetoacetyl-CoA + NADPH + H+ (R01976, EC 1.1.1.157). Catalysed by 3-hydroxybutyryl-CoA dehydrogenase: paaC (LVJ94_05340), LVJ94_06260, LVJ94_06560, LVJ94_14870, LVJ94_19395, LVJ94_19635, LVJ94_21670, LVJ94_34455, LVJ94_52655.
* 2-Oxoglutarate => Succinyl-CoA. 2-Oxoglutarate + CoA + NAD+ <=> Succinyl-CoA + CO2 + NADH + H+ (R08549, EC 1.2.1.105). Catalysed by 2-oxoglutarate dehydrogenase E1 component: LVJ94_18560; dihydrolipoyl dehydrogenase: lpdA.
* alpha-D-Glucose 6-phosphate <=> beta-D-Fructose 6-phosphate (R02740, EC 5.3.1.9). Catalysed by glucose-6-phosphate isomerase: pgi.
* L-Serine => Ammonia + Pyruvate. L-Serine <=> Pyruvate + Ammonia (R00220, EC 4.3.1.17, 4.3.1.19). Catalysed by L-serine dehydratase: LVJ94_38820; threonine dehydratase: LVJ94_00470, LVJ94_06760, ilvA (LVJ94_23945), LVJ94_26040, LVJ94_40840, LVJ94_41915, LVJ94_49730.
* D-Gluconic acid => 6-Phospho-D-gluconate. ATP + D-Gluconic acid <=> ADP + 6-Phospho-D-gluconate (R01737, EC 2.7.1.12). Catalysed by gluconokinase: LVJ94_43835.
* Formaldehyde => Formate. S-(Hydroxymethyl)glutathione + NAD+ <=> S-Formylglutathione + NADH + H+ (R06983, EC 1.1.1.284). Catalysed by S-(hydroxymethyl)glutathione dehydrogenase / alcohol dehydrogenase: LVJ94_09045.

Name of this pathway: Carbon metabolism - Pendulispora rubella
KEGG pathway prue01200
Class: Pathway map

[Modules complete in this genome]
* Cysteine biosynthesis, serine => cysteine (M00021)
* Citrate cycle, first carbon oxidation, oxaloacetate => 2-oxoglutarate (M00010)
* Citrate cycle, second carbon oxidation, 2-oxoglutarate => oxaloacetate (M00011)
* Glyoxylate cycle (M00012)
* Glycolysis, core module involving three-carbon compounds (M00002)
* Pentose phosphate pathway (Pentose phosphate cycle) (M00004)
* PRPP biosynthesis, ribose-5P => PRPP (M00005)
* Pentose phosphate pathway, oxidative phase, glucose-6P => ribulose-5P (M00006)
* Glycolysis (Embden-Meyerhof pathway), glucose => pyruvate (M00001)
* Pentose phosphate pathway, non-oxidative phase, fructose-6P => ribose-5P (M00007)
* Citrate cycle (TCA cycle, Krebs cycle) (M00009)
* Glycine cleavage system (M00621)
* CAM (Crassulacean acid metabolism), dark (M00168)
* Pyruvate oxidation, pyruvate => acetyl-CoA (M00307)
* CAM (Crassulacean acid metabolism), light (M00169)
* Methylcitrate cycle (M00982)
